A KEGG organism pathway
Organism: Deinococcus sp. D7000 (Prokaryotes > Bacteria > Deinococcota > Deinococcus)
Genes are placed on KEGG's reference pathway by orthology. The organism may not use every step.
Only part of this genome's gene assignments is listed here.

Reaction sequence 1 (genes listed for only part of it):
Step 1: Glycine => L-Serine. 5,10-Methylenetetrahydrofolate + Glycine + H2O <=> Tetrahydrofolate + L-Serine (R00945, EC 2.1.2.1). Catalysed by glycine hydroxymethyltransferase: HLB42_07020.
Step 2: L-Serine => Hydroxypyruvate. L-Serine + Glyoxylate <=> Hydroxypyruvate + Glycine (R00588, EC 2.6.1.45). Catalysed by alanine-glyoxylate transaminase / serine-glyoxylate transaminase / serine-pyruvate transaminase: HLB42_08210.
Step 3: Hydroxypyruvate => D-Glycerate. Reaction R01388.
Step 4: D-Glycerate => 2-Phospho-D-glycerate. D-Glycerate + ATP <=> 2-Phospho-D-glycerate + ADP (R08572, EC 2.7.1.165). Catalysed by glycerate 2-kinase: HLB42_15695.
Step 5: 2-Phospho-D-glycerate <=> Phosphoenolpyruvate. 2-Phospho-D-glycerate <=> Phosphoenolpyruvate + H2O (R00658, EC 4.2.1.11). Catalysed by enolase 1/2/3: eno (HLB42_00035).
Step 6: Phosphoenolpyruvate => Oxaloacetate. Orthophosphate + Oxaloacetate <=> H2O + Phosphoenolpyruvate + CO2 (R00345, EC 4.1.1.31). Catalysed by phosphoenolpyruvate carboxylase: HLB42_07285.
Step 7: Oxaloacetate => (S)-Malate. (S)-Malate + NAD+ <=> Oxaloacetate + NADH + H+ (R00342, EC 1.1.1.37). Catalysed by malate dehydrogenase: HLB42_14930.
Step 8: (S)-Malate => L-Malyl-CoA. Reaction R01256.
Step 9: L-Malyl-CoA => Glyoxylate. Reaction R00473.
Step 10: Glyoxylate => Glycine. Reaction R00588 (HLB42_08210), as in step 2 of reaction sequence 1.

Reaction sequence 2 (genes listed for only part of it):
Step 1: D-Ribulose 5-phosphate + Formaldehyde => D-arabino-Hex-3-ulose 6-phosphate. Reaction R05338.
Step 2: D-arabino-Hex-3-ulose 6-phosphate => D-Fructose 6-phosphate. Reaction R05339.
Step 3: D-Fructose 6-phosphate => D-Fructose 1,6-bisphosphate. ATP + D-Fructose 6-phosphate <=> ADP + D-Fructose 1,6-bisphosphate (R00756, EC 2.7.1.11). Catalysed by 6-phosphofructokinase 1: pfkA (HLB42_11280).
Step 4: D-Fructose 1,6-bisphosphate <=> D-Glyceraldehyde 3-phosphate. D-Fructose 1,6-bisphosphate <=> Glycerone phosphate + D-Glyceraldehyde 3-phosphate (R01068, EC 4.1.2.13). Catalysed by fructose-bisphosphate aldolase, class II: fba (HLB42_12865).

Further reactions:
  Acetate <=> Acetyl phosphate. ATP + Acetate <=> ADP + Acetyl phosphate (R00315, EC 2.7.2.1). Catalysed by acetate kinase: HLB42_16520.
  Acetyl phosphate <=> Acetyl-CoA. Acetyl-CoA + Orthophosphate <=> CoA + Acetyl phosphate (R00230, EC 2.3.1.8). Catalysed by phosphate acetyltransferase: pta (HLB42_16515).
  Acetate <=> Acetyl-CoA. ATP + Acetate + CoA <=> AMP + Diphosphate + Acetyl-CoA (R00235, EC 6.2.1.1). Catalysed by acetyl-CoA synthetase: acs (HLB42_01035).
  (2R)-O-Phospho-3-sulfolactate => (2R)-3-Sulfolactate. (2R)-O-Phospho-3-sulfolactate + H2O <=> (2R)-3-Sulfolactate + Orthophosphate (R05789, EC 3.1.3.71). Catalysed by 2-phosphosulfolactate phosphatase: HLB42_08750.
  (2R)-3-Sulfolactate => 3-Sulfopyruvate. (2R)-3-Sulfolactate + NAD+ <=> 3-Sulfopyruvate + NADH + H+ (R07136, EC 1.1.1.37). Catalysed by malate dehydrogenase: HLB42_14930.
  D-Fructose 1,6-bisphosphate => D-Fructose 6-phosphate. D-Fructose 1,6-bisphosphate + H2O <=> D-Fructose 6-phosphate + Orthophosphate (R00762, EC 3.1.3.11). Catalysed by fructose-1,6-bisphosphatase II: glpX (HLB42_07635).
  3-Phospho-D-glycerate => 3-Phosphonooxypyruvate. 3-Phospho-D-glycerate + NAD+ <=> 3-Phosphonooxypyruvate + NADH + H+ (R01513, EC 1.1.1.95). Catalysed by D-3-phosphoglycerate dehydrogenase / 2-oxoglutarate reductase: HLB42_10955.
  L-Serine => 5,10-Methylenetetrahydromethanopterin. L-Serine + 5,6,7,8-Tetrahydromethanopterin <=> 5,10-Methylenetetrahydromethanopterin + Glycine + H2O (R09099, EC 2.1.2.1). Catalysed by glycine hydroxymethyltransferase: HLB42_07020.
  2-Phospho-D-glycerate <=> 3-Phospho-D-glycerate (R01518, EC 5.4.2.11, 5.4.2.12). Catalysed by 2,3-bisphosphoglycerate-dependent phosphoglycerate mutase: HLB42_00590, HLB42_11370; 2,3-bisphosphoglycerate-independent phosphoglycerate mutase: HLB42_14310.
  Formate => CO2. Formate + NAD+ <=> H+ + CO2 + NADH (R00519, EC 1.17.1.9). Catalysed by formate dehydrogenase major subunit: fdhF (HLB42_07950).
  Pyruvate => Phosphoenolpyruvate. ATP + Pyruvate + H2O <=> AMP + Phosphoenolpyruvate + Orthophosphate (R00199, EC 2.7.9.2). Catalysed by pyruvate, water dikinase: ppsA (HLB42_12390).
  (R)-(Homo)2-citrate => cis-(Homo)2-aconitate. (R)-(Homo)2-citrate <=> cis-(Homo)2-aconitate + H2O (R10392, EC 4.2.1.114). Catalysed by methanogen homoaconitase large subunit: HLB42_07555; methanogen homoaconitase small subunit: HLB42_08400.
  cis-(Homo)2-aconitate => (-)-threo-Iso(homo)2-citrate. cis-(Homo)2-aconitate + H2O <=> (-)-threo-Iso(homo)2-citrate (R10393, EC 4.2.1.114). Catalysed by methanogen homoaconitase large subunit: HLB42_07555; methanogen homoaconitase small subunit: HLB42_08400.
  (R)-(Homo)3-citrate => cis-(Homo)3-aconitate. (R)-(Homo)3-citrate <=> cis-(Homo)3-aconitate + H2O (R10395, EC 4.2.1.114). Catalysed by methanogen homoaconitase large subunit: HLB42_07555; methanogen homoaconitase small subunit: HLB42_08400.
  cis-(Homo)3-aconitate => (-)-threo-Iso(homo)3-citrate. cis-(Homo)3-aconitate + H2O <=> (-)-threo-Iso(homo)3-citrate (R10396, EC 4.2.1.114). Catalysed by methanogen homoaconitase large subunit: HLB42_07555; methanogen homoaconitase small subunit: HLB42_08400.

The pathway described above: Methane metabolism - Deinococcus sp. D7000
KEGG pathway deid00680
Class: Metabolism > Energy metabolism

Methane is metabolized principally by methanotrophs and methanogens in the global carbon cycle. Methanotrophs consume methane as the only source of carbon, while methanogens produce methane as a metabolic byproduct. Methylotrophs, which are microorganisms that can obtain energy for growth by oxidizing one-carbon compounds, such as methanol and methane, are situated between methanotrophs and methanogens. Methanogens can obtain energy for growth by converting a limited number of substrates to methane under anaerobic conditions. Three types of methanogenic pathways are known: CO2 to methane, methanol to methane, and acetate to methane. Methanogens use 2-mercaptoethanesulfonate (CoM; coenzyme M) as the terminal methyl carrier in methanogenesis and have four enzymes for CoM biosynthesis. Coenzyme B-Coenzyme M heterodisulfide reductase (Hdr), requiring for the final reaction steps of methanogenic pathway, is divided into two types: cytoplasmic HdrABC in most methanogens and membrane-bound HdrED in Methanosarcina species. In methanotrophs and methyltrophs methane is oxidized to form formaldehyde, which is at the diverging point for further oxidation to CO2 for energy source and assimilation for biosynthesis. There are three pathways that convert formaldehyde to C2 or C3 compounds: serine pathway, ribulose monophosphate pathway, and xylulose monophosphate pathway. The first two pathways are found in prokaryotes and the third is found in yeast. As a special case of methylotrophs, various amines can be used as carbon sources in trimethylamine metabolism.
